AGORA2 Escherichia coli 2854350: Pyruvate metabolism
Organism: Escherichia coli 2854350
35 reactions and 73 genes.

1. L-Citramalyl-CoA hydro-lyase (3SCITMCOAHL)
   (3S)-citramalyl-CoA(5-) <-> H2O + itaconyl-CoA(5-)  (cytosol)
   Genes: EC2854350_RS21725

2. aldehyde dehydrogenase (aminoacetaldehyde, nad[c]) (AACGLYDH), EC 1.2.1.3
   Aminoacetaldehyde + H2O + NAD+ <-> Glycine + 2 H+ + NADH  (cytosol)
   Genes: WP_001508059.1 or WP_000153502.1 or WP_001075690.1 or WP_024172173.1

3. (R)-Acetoin racemase (ACTNR)
   (R)-Acetoin <-> (S)-Acetoin  (cytosol)
   Genes: EC2854350_RS19975 or WP_000816280.1

4. 2-Oxogluterate synthase (AKGS), EC 1.2.4.2, 1.8.1.4, 2.3.1.61
   CO2 + NADH + Succinyl-CoA -> 2-Oxoglutarate + CoA + NAD+  (cytosol)
   Genes: EC2854350_RS05420 or EC2854350_RS05425

5. alcohol dehydrogenase (glycerol) (ALCD19), EC 1.1.1.1
   D-Glyceraldehyde + H+ + NADH <-> Glycerol + NAD+  (cytosol)
   Genes: (EC2854350_RS02920 or EC2854350_RS22700 or WP_000737352.1 or EC2854350_RS24795 or EC2854350_RS21155 or EC2854350_RS10375 or WP_032246073.1 or EC2854350_RS09030 or EC2854350_RS28060) or WP_001058807.1

6. Alcohol Dehydrogenase (L-Lactaldehyde) (ALCD22_L), EC 1.1.1.21, 1.1.1.6
   (S)-lactaldehyde + NAD+ -> H+ + methylglyoxal + NADH  (cytosol)
   Genes: WP_001058807.1

7. Lactoylglutathione Lyase (LGTHL), EC 4.4.1.5
   Reduced glutathione + methylglyoxal -> (R)-S-lactoylglutathionate(1-)  (cytosol)
   Genes: EC2854350_RS11030 or WP_001237796.1

8. Hydroxyacylglutathione Hydrolase (GLYOX), EC 3.1.2.6
   H2O + (R)-S-lactoylglutathionate(1-) -> Reduced glutathione + H+ + D-lactate  (cytosol)
   Genes: EC2854350_RS05165 or WP_001052751.1

9. D-Lactate dehydrogenase irreversible (D_LACD), EC 1.1.2.4, 1.1.2.5
   2 Ferricytochrome c + D-lactate -> 2 Ferrocytochrome C + 2 H+ + Pyruvate  (cytosol)
   Genes: EC2854350_RS13490 or WP_001507603.1 or EC2854350_RS09905

10. 2-aceto-2-hydroxybutanoate synthase (ACHBS), EC 2.2.1.6
   2-Oxobutanoate + H+ + Pyruvate -> (S)-2-Aceto-2-hydroxybutanoate + CO2  (cytosol)
   Genes: WP_000168480.1 or WP_001387298.1

11. 4-hydroxy-2-oxohexanoate pyruvate-lyase (propanal-forming) (HOHPL)
   Propanal + Pyruvate <-> 4-Hydroxy-2-oxohexanoate  (cytosol)
   Genes: EC2854350_RS03050 or WP_001013499.1

12. D-Lactate Dehydrogenase (LDH_D), EC 1.1.1.28
   D-lactate + NAD+ <-> H+ + NADH + Pyruvate  (cytosol)
   Genes: (EC2854350_RS13490 or EC2854350_RS09905 or WP_001507603.1) or (EC2854350_RS13490 or EC2854350_RS09905 or WP_001507603.1)

13. pyruvate formate lyase (PFL), EC 2.3.1.54
   CoA + Pyruvate -> Acetyl-CoA + Formate  (cytosol)
   Genes: (EC2854350_RS23135 or EC2854350_RS18900 or EC2854350_RS06895 or EC2854350_RS06485 or EC2854350_RS26695) or (EC2854350_RS06490 or EC2854350_RS06890 or EC2854350_RS23140)

14. acetaldehyde dehydrogenase (acetylating) (ACALD), EC 1.2.1.10
   Acetaldehyde + CoA + NAD+ <-> Acetyl-CoA + H+ + NADH  (cytosol)
   Genes: WP_001506923.1 or EC2854350_RS15230 or EC2854350_RS09030

15. Acetyl-CoA:carbon-dioxide ligase (ADP-forming) (ACCOACL), EC 6.4.1.2
   Acetyl-CoA + Carboxybiotin-carboxyl-carrier protein -> Holocarboxylase (biotin covalent bound to Lys residue of apoC) + Malonyl-CoA  (cytosol)
   Genes: EC2854350_RS02535 and EC2854350_RS14445

16. Pyruvate-flavodoxin oxidoreductase (EC 1.2.7.-) (POR4), EC 1.2.7.1
   Acetyl-CoA + CO2 + Reduced ferredoxin <-> CoA + Oxidized ferredoxin + H+ + Pyruvate  (cytosol)
   Genes: EC2854350_RS09890

17. pyruvate oxidase (POX), EC 1.2.2.2
   H2O + Pyruvate + Ubiquinone-8 -> Acetate + CO2 + Ubiquinol-8  (cytosol)
   Genes: EC2854350_RS06730

18. acetate kinase (ACKr), EC 2.7.2.1
   Acetate + ATP <-> Acetyl phosphate + ADP  (cytosol)
   Genes: (WP_000095707.1 or EC2854350_RS18905 or EC2854350_RS14345) or EC2854350_RS18905

19. acylphosphatase (2) (ACYP_2), EC 3.6.1.7
   Acetyl phosphate + H2O -> Acetate + H+ + phosphate  (cytosol)
   Genes: EC2854350_RS07235

20. Pyrophosphate:acetate phosphotransferase (PPIACPT)
   Acetate + Diphosphate -> Acetyl phosphate + phosphate  (cytosol)
   Genes: WP_001461470.1 or EC2854350_RS02885 or WP_000855355.1 or EC2854350_RS04245 or WP_000661649.1

21. phosphotransacetylase (PTAr), EC 2.3.1.8
   Acetyl-CoA + phosphate <-> Acetyl phosphate + CoA  (cytosol)
   Genes: WP_001394544.1 or EC2854350_RS14350

22. pyruvate oxidase (PYROX), EC 1.2.3.3
   H+ + O2 + phosphate + Pyruvate -> Acetyl phosphate + CO2 + Hydrogen peroxide  (cytosol)
   Genes: WP_001484458.1

23. Formate-hydrogen lyase (FHL), EC 1.2.1.2, 1.12.1.2
   Formate + H+ -> CO2 + Hydrogen  (cytosol)

24. D-lactate dehydrogenase (LDH_D2), EC 1.1.2.4
   D-lactate + Ubiquinone-8 -> Pyruvate + Ubiquinol-8  (cytosol)
   Genes: WP_001507603.1 or EC2854350_RS09905 or EC2854350_RS13490

25. Lactaldehyde Dehydrogenase (LCADi), EC 1.2.1.22
   H2O + (S)-lactaldehyde + NAD+ -> 2 H+ + L-lactate + NADH  (cytosol)
   Genes: EC2854350_RS21150 or EC2854350_RS10055

26. S lactate acetaldehyde lyase formate forming (LACL)
   L-lactate -> Acetaldehyde + Formate  (cytosol)
   Genes: EC2854350_RS25670

27. L-Lactate dehydrogenase, irreversible (L_LACD)
   2 Ferricytochrome c + L-lactate -> 2 Ferrocytochrome C + 2 H+ + Pyruvate  (cytosol)
   Genes: EC2854350_RS21260

28. L-Lactate dehydrogenase (ubiquinone) (L_LACD2), EC 1.1.2.3
   L-lactate + Ubiquinone-8 -> Pyruvate + Ubiquinol-8  (cytosol)
   Genes: EC2854350_RS21260

29. L-Lactate dehydrogenase (menaquinone) (L_LACD3), EC 1.1.2.3
   L-lactate + Menaquinone 8 -> Menaquinol 8 + Pyruvate  (cytosol)
   Genes: EC2854350_RS21260

30. Lactaldehyde reductase (glycolaldehyde) (LCAR2)
   glycolaldehyde + H+ + NADH <-> 1,2-Ethanediol + NAD+  (cytosol)
   Genes: WP_000013588.1 or EC2854350_RS17115

31. Malic Enzyme (NADP) (ME2), EC 1.1.1.40
   L-malate + NADP+ -> CO2 + NADPH + Pyruvate  (cytosol)
   Genes: WP_001507733.1 or EC2854350_RS15270

32. Dihydroxyacetone phosphotransferase (DHAPT), EC 2.7.1.121
   glycerone + Phosphoenolpyruvate -> Dihydroxyacetone phosphate + Pyruvate  (cytosol)
   Genes: EC2854350_RS08690 or EC2854350_RS08690 or EC2854350_RS08690 or EC2854350_RS08695 or EC2854350_RS08690 or EC2854350_RS08700

33. Methylglyoxal Synthase (MGSA), EC 4.2.3.3
   Dihydroxyacetone phosphate -> methylglyoxal + phosphate  (cytosol)
   Genes: WP_000424181.1 or EC2854350_RS07205

34. phosphoenolpyruvate carboxylase (PPC), EC 4.1.1.31
   CO2 + H2O + Phosphoenolpyruvate -> H+ + Oxaloacetate + phosphate  (cytosol)
   Genes: WP_001005579.1 or EC2854350_RS23160

35. Pyrophosphate:oxaloacetate carboxy-lyase (transphosphorylating) (PPIOAACL)
   Oxaloacetate + Diphosphate -> CO2 + Phosphoenolpyruvate + phosphate  (cytosol)
   Genes: EC2854350_RS17795 or WP_000122063.1

Genes: EC2854350_RS21725, WP_001508059.1, WP_000153502.1, WP_001075690.1, WP_024172173.1, WP_001506923.1, EC2854350_RS15230, EC2854350_RS09030, EC2854350_RS02535, EC2854350_RS14445, WP_000168480.1, WP_001387298.1, WP_000095707.1, EC2854350_RS18905, EC2854350_RS14345, EC2854350_RS19975, WP_000816280.1, EC2854350_RS07235, EC2854350_RS05420, EC2854350_RS05425, EC2854350_RS02920, EC2854350_RS22700, WP_000737352.1, EC2854350_RS24795, EC2854350_RS21155, EC2854350_RS10375, WP_032246073.1, EC2854350_RS28060, WP_001058807.1, EC2854350_RS08690, EC2854350_RS08695, EC2854350_RS08700, EC2854350_RS13490, WP_001507603.1, EC2854350_RS09905, EC2854350_RS05165, WP_001052751.1, EC2854350_RS03050, WP_001013499.1, EC2854350_RS25670, EC2854350_RS21150, EC2854350_RS10055, WP_000013588.1, EC2854350_RS17115, EC2854350_RS11030, WP_001237796.1, EC2854350_RS21260, WP_001507733.1, EC2854350_RS15270, WP_000424181.1, EC2854350_RS07205, EC2854350_RS23135, EC2854350_RS18900, EC2854350_RS06895, EC2854350_RS06485, EC2854350_RS26695, EC2854350_RS06490, EC2854350_RS06890, EC2854350_RS23140, EC2854350_RS09890, EC2854350_RS06730, WP_001005579.1, EC2854350_RS23160, WP_001461470.1, EC2854350_RS02885, WP_000855355.1, EC2854350_RS04245, WP_000661649.1, EC2854350_RS17795, WP_000122063.1, WP_001394544.1, EC2854350_RS14350, WP_001484458.1